# Cardiolipin Biosynthesis CL(16:1(9Z)/16:1(9Z)/18:2(9Z,12Z)/18:2(9Z,12Z)) (SMP0093028, PW094049)

Organism: Rattus norvegicus
Category: Metabolite Pathway / Metabolic

## Summary
Cardiolipin (CL) is an important component of the inner mitochondrial membrane where it constitutes about 20% of the total lipid composition. It is essential for the optimal function of numerous enzymes that are involved in mitochondrial energy metabolism (Wikipedia). Cardiolipin biosynthesis occurs mainly in the mitochondria, but there also exists an alternative synthesis route for CDP-diacylglycerol that takes place in the endoplasmic reticulum. This second route may supplement this pathway. All membrane-localized enzymes are coloured dark green in the image. First, dihydroxyacetone phosphate (or glycerone phosphate) from glycolysis is used by the cytosolic enzyme glycerol-3-phosphate dehydrogenase [NAD(+)] to synthesize sn-glycerol 3-phosphate. Second, the mitochondrial outer membrane enzyme glycerol-3-phosphate acyltransferase esterifies an acyl-group to the sn-1 position of sn-glycerol 3-phosphate to form 1-acyl-sn-glycerol 3-phosphate (lysophosphatidic acid or LPA). Third, the enzyme 1-acyl-sn-glycerol-3-phosphate acyltransferase converts LPA into phosphatidic acid (PA or 1,2-diacyl-sn-glycerol 3-phosphate) by esterifying an acyl-group to the sn-2 position of the glycerol backbone. PA is then transferred to the inner mitochondrial membrane to continue cardiolipin synthesis. Fourth, magnesium-dependent phosphatidate cytidylyltransferase catalyzes the conversion of PA into CDP-diacylglycerol. Fifth, CDP-diacylglycerol--glycerol-3-phosphate 3-phosphatidyltransferase synthesizes phosphatidylglycerophosphate (PGP). Sixth, phosphatidylglycerophosphatase and protein-tyrosine phosphatase dephosphorylates PGP to form phosphatidylglycerol (PG). Last, cardiolipin synthase catalyzes the synthesis of cardiolipin by transferring a phosphatidyl group from a second CDP-diacylglycerol to PG. It requires a divalent metal cation cofactor.

## Proteins
Phosphatidate cytidylyltransferase (Cds2, G3V8W2); Phosphatidylglycerophosphatase and protein-tyrosine phosphatase 1 (Ptpmt1, G3V7B6); CDP-diacylglycerol--glycerol-3-phosphate 3-phosphatidyltransferase (Pgs1, D4A5W8); Cardiolipin synthase (CMP-forming) (Crls1, Q5U2V5); Glycerol-3-phosphate dehydrogenase [NAD(+)] (Gpd1l, D3ZAP9); Glycerol-3-phosphate acyltransferase 2, mitochondrial (Gpat2, D3ZI76); 1-acylglycerol-3-phosphate O-acyltransferase 1

## Metabolites
CDP-DG(16:1(9Z)/16:1(9Z)); CDP-DG(18:2(9Z,12Z)/18:2(9Z,12Z)); CL(16:1(9Z)/16:1(9Z)/18:2(9Z,12Z)/18:2(9Z,12Z)); Coenzyme A; Cytidine monophosphate; Cytidine triphosphate; Dihydroxyacetone phosphate; Glycerol 3-phosphate; Hydrogen Ion; LPA(16:1(9Z)/0:0); NAD; NADH; PA(16:1(9Z)/16:1(9Z)); PG(16:1(9Z)/16:1(9Z)); PGP(16:1(9Z)/16:1(9Z)); Palmitoleyl-CoA; Phosphate; Pyrophosphate; Water

## Reactions
1. NADH + Dihydroxyacetone phosphate + Hydrogen Ion => NAD + Glycerol 3-phosphate; catalysed by Glycerol-3-phosphate dehydrogenase [NAD(+)], cytoplasmic (Gpd1l)
2. Palmitoleyl-CoA + Glycerol 3-phosphate => Coenzyme A + LPA(16:1(9Z)/0:0); catalysed by Glycerol-3-phosphate acyltransferase 2, mitochondrial (Gpat2)
3. LPA(16:1(9Z)/0:0) + Palmitoleyl-CoA => Coenzyme A + PA(16:1(9Z)/16:1(9Z)); catalysed by 1-acylglycerol-3-phosphate O-acyltransferase 1
4. Transport: PA(16:1(9Z)/16:1(9Z)) [Mitochondrial Outer Membrane] => PA(16:1(9Z)/16:1(9Z)) [Mitochondrial Inner Membrane]
5. Cytidine triphosphate + PA(16:1(9Z)/16:1(9Z)) => CDP-DG(16:1(9Z)/16:1(9Z)) + Pyrophosphate; catalysed by Phosphatidate cytidylyltransferase (Cds2); EC 2.7.7.41
6. CDP-DG(16:1(9Z)/16:1(9Z)) + Glycerol 3-phosphate => Cytidine monophosphate + PGP(16:1(9Z)/16:1(9Z)); catalysed by CDP-diacylglycerol--glycerol-3-phosphate 3-phosphatidyltransferase (Pgs1); EC 2.7.8.5
7. PGP(16:1(9Z)/16:1(9Z)) + Water => PG(16:1(9Z)/16:1(9Z)) + Phosphate; catalysed by Phosphatidylglycerophosphatase and protein-tyrosine phosphatase 1 (Ptpmt1)
8. CDP-DG(18:2(9Z,12Z)/18:2(9Z,12Z)) + PG(16:1(9Z)/16:1(9Z)) => Cytidine monophosphate + CL(16:1(9Z)/16:1(9Z)/18:2(9Z,12Z)/18:2(9Z,12Z)); catalysed by Cardiolipin synthase (CMP-forming) (Crls1)

## Linked pathways
Glycolysis via Dihydroxyacetone phosphate

## References
PMID 15057822, PMID 22673903, PMID 15489334, PMID 15632090